toluene degradation to benzoate in an organism or community that the file does not name
Subsystem of DP (cumbof/muODE), a genome-scale metabolic model of an organism or community that the file does not name. It holds 3 reactions and 2 genes.

reaction | equation | compartment | EC | gene rule | PMID
Benzaldehyde:NAD+ oxidoreductase | H2O + NAD + Benzaldehyde <-> 2 H+ + NADH + Benzoate | cytosol | 1.2.1.29 | - | -
Phenylethylalcohol:NAD+ oxidoreductase | NAD + 2-phenylethanol <-> H+ + NADH + alpha-Tolualdehyde | cytosol | 1.1.1.1 | DS996351_1_265 or DS996356_1_89 | -
4-Hydroxyphenylethanol:NAD+ oxidoreductase | NAD + Tyrosol <-> H+ + NADH + 4-Hydroxyphenylacetaldehyde | cytosol | 1.1.1.1 | DS996351_1_265 or DS996356_1_89 | -

Genes: DS996351_1_265, DS996356_1_89